One subsystem of KBase model GCF_000013105.1, a genome-scale metabolic model of Moorella thermoacetica ATCC 39073: 5 reactions and 5 genes.
The model file names no subsystems; reactions are grouped by the subsystem or pathway that their identifiers have in BiGG, VMH, KEGG or MetaCyc, so a group may be only a fragment of its pathway.

1. D-xylose aldose-ketose-isomerase, EC 5.3.1.5
   Xylose <=> D-Lyxulose  (cytosol)
   Genes: Moth_2026
   KEGG R01432

2. ATP:D-xylulose 5-phosphotransferase, EC 2.7.1.17
   ATP + D-Lyxulose <=> ADP + H+ + D-Xylulose5-phosphate  (cytosol)
   Genes: Moth_2025
   KEGG R01639

3. UTP:alpha-D-glucose-1-phosphate uridylyltransferase, EC 2.7.7.9
   UTP + Glucose-1-phosphate <=> PPi + UDP-glucose  (cytosol)
   Genes: Moth_1369
   KEGG R00289

4. D-Mannonate:NAD+ 5-oxidoreductase, EC 1.1.1.57
   NAD + D-Mannonate <=> NADH + H+ + D-Fructuronate  (cytosol)
   Genes: Moth_0429
   KEGG R02454

5. D-mannonate hydro-lyase, EC 4.2.1.8
   D-Mannonate => H2O + 2-keto-3-deoxygluconate  (cytosol)
   Genes: Moth_0430
   KEGG R05606

Genes: Moth_2025, Moth_2026, Moth_1369, Moth_0429, Moth_0430

Subsystem: Pentose and glucuronate interconversions